blankName (bioengtaltech/eciYali5-GEM): Transport, mitochondrial membrane
Organism: Yarrowia lipolytica CLIB122
18 reactions.

1. H2O transport, cytoplasm-mitochondrial membrane (3668)
   H2O [cytoplasm] → H2O [mitochondrial membrane]

2. H2O transport, cytoplasm-mitochondrial membrane (reversible) (3668_REV)
   H2O [mitochondrial membrane] → H2O [cytoplasm]

3. carbon dioxide transport, cytoplasm-mitochondrial membrane (3669)
   carbon dioxide [cytoplasm] → carbon dioxide [mitochondrial membrane]

4. carbon dioxide transport, cytoplasm-mitochondrial membrane (reversible) (3669_REV)
   carbon dioxide [mitochondrial membrane] → carbon dioxide [cytoplasm]

5. coenzyme A transport, mitochondrial membrane-cytoplasm (3680)
   coenzyme A [mitochondrial membrane] → coenzyme A [cytoplasm]

6. coenzyme A transport, mitochondrial membrane-cytoplasm (reversible) (3680_REV)
   coenzyme A [cytoplasm] → coenzyme A [mitochondrial membrane]

7. palmitoleoyl-CoA transport, cytoplasm-mitochondrial membrane (3670)
   palmitoleoyl-CoA [cytoplasm] → palmitoleoyl-CoA [mitochondrial membrane]

8. palmitoleoyl-CoA transport, cytoplasm-mitochondrial membrane (reversible) (3670_REV)
   palmitoleoyl-CoA [mitochondrial membrane] → palmitoleoyl-CoA [cytoplasm]

9. oleoyl-CoA transport, cytoplasm-mitochondrial membrane (3671)
   oleoyl-CoA [cytoplasm] → oleoyl-CoA [mitochondrial membrane]

10. oleoyl-CoA transport, cytoplasm-mitochondrial membrane (reversible) (3671_REV)
   oleoyl-CoA [mitochondrial membrane] → oleoyl-CoA [cytoplasm]

11. diglyceride transport, mitochondrial membrane-cytoplasm (3672g)
   diglyceride [mitochondrial membrane] → diglyceride [cytoplasm]

12. diglyceride transport, mitochondrial membrane-cytoplasm (reversible) (3672g_REV)
   diglyceride [cytoplasm] → diglyceride [mitochondrial membrane]

13. palmitate transport, mitochondrial membrane-cytoplasm (3678)
   palmitate [mitochondrial membrane] → palmitate [cytoplasm]

14. palmitate transport, mitochondrial membrane-cytoplasm (reversible) (3678_REV)
   palmitate [cytoplasm] → palmitate [mitochondrial membrane]

15. stearate transport, mitochondrial membrane-cytoplasm (3679)
   stearate [mitochondrial membrane] → stearate [cytoplasm]

16. stearate transport, mitochondrial membrane-cytoplasm (reversible) (3679_REV)
   stearate [cytoplasm] → stearate [mitochondrial membrane]

17. linoleoyl-CoA transport, cytoplasm-mitochondrial membrane (yli0020)
   linoleoyl-CoA [cytoplasm] → linoleoyl-CoA [mitochondrial membrane]

18. linoleoyl-CoA transport, cytoplasm-mitochondrial membrane (reversible) (yli0020_REV)
   linoleoyl-CoA [mitochondrial membrane] → linoleoyl-CoA [cytoplasm]